2'-deoxy-alpha-D-ribose 1-phosphate degradation in an organism or community that the file does not name
Subsystem of protein (wtscott31/megasphaera-mjr8396c-gem), a genome-scale metabolic model of an organism or community that the file does not name. It holds 4 reactions and 2 genes.

- NAD + CoA + Acetaldehyde ⇌ H+ + NADH + Acetyl-CoA in the cytosol. acetaldehyde:NAD+ oxidoreductase (CoA-acetylating) (EC 1.2.1.10), encoded by WP_038444075.1.
- Ribose 1-phosphate ⇌ ribose-5-phosphate in the cytosol. D-Ribose 1,5-phosphomutase (EC 5.4.2.2), encoded by WP_033499400.1.
- NAD + CoA + Butanal ⇌ H+ + NADH + Butyryl-CoA in the cytosol. butanal:NAD+ oxidoreductase (CoA-acylating) (EC 1.2.1.10), encoded by WP_038444075.1.
- Ribose 1-phosphate ⇌ alpha-D-Ribose 5-phosphate in the cytosol. D-Ribose 1,5-phosphomutase (EC 5.4.2.2), encoded by WP_033499400.1.